One subsystem of gapfilled_cpd00149_c0 (C-CoMP-STC/GEM-mit1002), a genome-scale metabolic model of an organism or community that the file does not name: 10 reactions and 2 genes.
The model file names no subsystems; reactions are grouped by the subsystem or pathway that their identifiers have in BiGG, VMH, KEGG or MetaCyc, so a group may be only a fragment of its pathway.

1. L-Lysine 2,3-aminomutase, EC 5.4.3.2
   L-Lysine ⇌ L-beta-Lysine  (cytosol)
   Genes: 661

2. Butanoyl-CoA:(acceptor) 2,3-oxidoreductase, EC 1.3.1.44, 1.3.8.1
   NADH + H+ + Crotonyl-CoA → NAD + Butyryl-CoA  (cytosol)
   Genes: 3377

3. Butanoyl-CoA:acetoacetate CoA-transferase, EC 2.8.3.9
   Butyryl-CoA + Acetoacetate ⇌ Butyrate + Acetoacetyl-CoA  (cytosol)

4. 6-Amino-2-oxohexanoate cyclation
   2-Oxo-6-aminocaproate → H2O + H+ + delta1-Piperideine-2-carboxylate  (cytosol)

5. 5-Aminopentanamide amidohydrolase, EC 3.5.1.30
   H2O + 5-Aminopentanamide → NH3 + 5-Aminopentanoate  (cytosol)

6. 5-Aminopentanoate:2-oxoglutarate aminotransferase, EC 2.6.1.48
   2-Oxoglutarate + 5-Aminopentanoate ⇌ L-Glutamate + 5-Oxopentanoate  (cytosol)

7. glutarate-semialdehyde:NAD+ oxidoreductase, EC 1.2.1.20
   H2O + NAD + 5-Oxopentanoate ⇌ NADH + 2 H+ + Glutarate  (cytosol)

8. L-Pipecolate:oxygen 1,6-oxidoreductase, EC 1.5.3.7
   O2 + L-Pipecolate → H2O2 + H+ + delta1-Piperideine-6-L-carboxylate  (cytosol)

9. lysine racemase, EC 5.1.1.5, 5.1.1.9
   L-Lysine ⇌ D-Lysine  (cytosol)

10. L-lysine carboxy-lyase (cadaverine-forming), EC 4.1.1.18
   L-Lysine + H+ → CO2 + Cadaverine  (cytosol)

Genes: 661, 3377

Subsystem: Lysine degradation